Glycolysis / gluconeogenesis in Saccharomyces cerevisiae S288C
Subsystem of Model Exported from COBRA Toolbox (hongzhonglu/yeast_GEM_multi_omics_analysis), a genome-scale metabolic model of Saccharomyces cerevisiae S288C. It holds 30 reactions and 41 genes.

1. mitochondrial alcohol dehydrogenase (r_0165)
   acetaldehyde + H+ + NADH → ethanol + NAD  (cytoplasm)
   Genes: ADH4 [YGL256W] or ADH3 [YMR083W]

2. aldehyde dehydrogenase (acetylaldehyde, NAD) (r_0174)
   acetaldehyde + H2O + NAD → acetate + 2 H+ + NADH  (cytoplasm)
   Genes: ALD4 [YOR374W]

3. D-fructose 1-phosphate D-glyceraldehyde-3-phosphate-lyase (r_0322)
   D-fructose 1-phosphate ⇌ D-glyceraldehyde + dihydroxyacetone phosphate  (cytoplasm)
   Genes: FBA1 [YKL060C]

4. fructose-bisphosphate aldolase (r_0450)
   D-fructose 1,6-bisphosphate ⇌ dihydroxyacetone phosphate + glyceraldehyde 3-phosphate  (cytoplasm)
   Genes: FBA1 [YKL060C]

5. sedoheptulose 1,7-bisphosphate D-glyceraldehyde-3-phosphate-lyase (r_0990)
   sedoheptulose 1,7-bisphosphate ⇌ D-erythrose 4-phosphate + dihydroxyacetone phosphate  (cytoplasm)
   Genes: FBA1 [YKL060C]

6. triose-phosphate isomerase (r_1054)
   dihydroxyacetone phosphate ⇌ glyceraldehyde 3-phosphate  (cytoplasm)
   Genes: TPI1 [YDR050C]

7. glyceraldehyde-3-phosphate dehydrogenase (r_0486)
   glyceraldehyde 3-phosphate + NAD + phosphate ⇌ 1,3-bisphospho-D-glycerate + H+ + NADH  (cytoplasm)
   Genes: TDH3 [YGR192C] or TDH1 [YJL052W] or TDH2 [YJR009C]

8. diphosphoglyceromutase (r_0356)
   1,3-bisphospho-D-glycerate ⇌ 2,3-bisphospho-D-glyceric acid + H+  (cytoplasm)
   Genes: GPM1 [YKL152C]

9. phosphoglycerate kinase (r_0892)
   1,3-bisphospho-D-glycerate + ADP ⇌ 3-phosphonato-D-glycerate(3-) + ATP  (cytoplasm)
   Genes: PGK1 [YCR012W]

10. phosphoglycerate mutase (r_0893)
   3-phosphonato-D-glycerate(3-) ⇌ 2-phospho-D-glyceric acid  (cytoplasm)
   Genes: YOR283W or GPM1 [YKL152C]

11. enolase (r_0366)
   2-phospho-D-glyceric acid ⇌ H2O + phosphoenolpyruvate  (cytoplasm)
   Genes: ERR2 [YPL281C] or ENO1 [YGR254W] or ENO2 [YHR174W] or ERR3 [YMR323W] or ERR1 [YOR393W]

12. pyruvate kinase (r_0962)
   ADP + H+ + phosphoenolpyruvate → ATP + pyruvate  (cytoplasm)
   Genes: CDC19 [YAL038W] or PYK2 [YOR347C]

13. pyruvate decarboxylase (r_0959)
   H+ + pyruvate → acetaldehyde + CO2  (cytoplasm)
   Genes: PDC6 [YGR087C] or PDC1 [YLR044C] or PDC5 [YLR134W]

14. aldehyde dehydrogenase (acetaldehyde, NADP) (r_0173)
   acetaldehyde + H2O + NADP(+) → acetate + 2 H+ + NADPH  (cytoplasm)
   Genes: ALD6 [YPL061W]

15. pyruvate decarboxylase (acetoin-forming) (r_0960)
   acetaldehyde + H+ + pyruvate → (R)-acetoin + CO2  (cytoplasm)
   Genes: PDC6 [YGR087C] or PDC1 [YLR044C] or PDC5 [YLR134W]

16. alcohol dehydrogenase, (acetaldehyde to ethanol) (r_2115)
   acetaldehyde + H+ + NADH → ethanol + NAD  (cytoplasm)
   Genes: ADH5 [YBR145W] or ADH1 [YOL086C]

17. acetaldehyde dehydrogenase (r_2116)
   acetaldehyde + H2O + NAD → acetate + 2 H+ + NADH  (cytoplasm)
   Genes: HFD1 [YMR110C] or ALD2 [YMR170C] or ALD5 [YER073W] or ALD4 [YOR374W]
   Note: MetaNetX ID curated (PR #220) | KEGG ID curated (PR #220) | model.S(601,851) curated (PR #222)

18. hexokinase (D-fructose:ATP) (r_0533)
   ATP + D-fructose → ADP + D-fructose 6-phosphate + H+  (cytoplasm)
   Genes: NGK1 [YLR446W] or HXK1 [YFR053C] or HXK2 [YGL253W]

19. glucose-6-phosphate isomerase (r_0467)
   D-glucose 6-phosphate ⇌ D-fructose 6-phosphate  (cytoplasm)
   Genes: PGI1 [YBR196C]
   Note: alternative MetaNetX ID MNXR130328 (PR #220)

20. phosphofructokinase (r_0886)
   ATP + D-fructose 6-phosphate → ADP + D-fructose 1,6-bisphosphate + H+  (cytoplasm)
   Genes: PFK1 [YGR240C] and PFK2 [YMR205C]

21. hexokinase (D-glucose:ATP) (r_0534)
   ATP + D-glucose → ADP + D-glucose 6-phosphate + H+  (cytoplasm)
   Genes: NGK1 [YLR446W] or GLK1 [YCL040W] or HXK1 [YFR053C] or HXK2 [YGL253W] or EMI2 [YDR516C]

22. hexokinase (D-mannose:ATP) (r_0535)
   ATP + D-mannose → ADP + D-mannose 6-phosphate + H+  (cytoplasm)
   Genes: NGK1 [YLR446W] or HXK1 [YFR053C] or HXK2 [YGL253W]

23. phosphofructokinase (s7p) (r_0887)
   ATP + sedoheptulose 7-phosphate → ADP + H+ + sedoheptulose 1,7-bisphosphate  (cytoplasm)
   Genes: PFK1 [YGR240C] and PFK2 [YMR205C]

24. pyruvate dehydrogenase (r_0961)
   CoA + NAD + pyruvate → acetyl-CoA + CO2 + NADH  (cytoplasm)
   Genes: PDB1 [YBR221C] and PDA1 [YER178W] and LPD1 [YFL018C] and PDX1 [YGR193C] and LAT1 [YNL071W]

25. ATP:D-fructose 6-phosphotransferase (r_4283)
   ATP + D-fructose → ADP + H+ + beta-D-Fructose 6-phosphate  (cytoplasm)
   Genes: NGK1 [YLR446W]
   Note: added after new annotation (PR #142)

26. ATP:beta-D-glucose 6-phosphotransferase (r_4284)
   ATP + beta-D-Glucose → ADP + H+ + beta-D-Glucose 6-phosphate  (cytoplasm)
   Genes: NGK1 [YLR446W]
   Note: added after new annotation (PR #142)

27. alpha-D-Glucose 6-phosphate ketol-isomerase (r_4288)
   alpha-D-Glucose 6-phosphate ⇌ beta-D-Glucose 6-phosphate  (cytoplasm)
   Genes: YMR099C
   Note: added after new annotation (PR #142)

28. ATP:alpha-D-glucose 6-phosphotransferase (r_4285)
   ATP + alpha-D-Glucose → ADP + H+ + alpha-D-Glucose 6-phosphate  (cytoplasm)
   Genes: NGK1 [YLR446W]
   Note: added after new annotation (PR #142)

29. ATP:D-glucosamine 6-phosphotransferase (r_4286)
   ATP + D-Glucosamine → ADP + alpha-D-glucosamine 6-phosphate + H+  (cytoplasm)
   Genes: NGK1 [YLR446W]
   Note: added after new annotation (PR #142)

30. ATP:D-fructose 6-phosphotransferase (r_4287)
   ATP + beta-D-Fructose → ADP + H+ + beta-D-Fructose 6-phosphate  (cytoplasm)
   Genes: NGK1 [YLR446W]
   Note: added after new annotation (PR #142)

Genes: ADH4, ADH3, ALD6, ALD4, FBA1, GPM1, ERR2, ENO1, ENO2, ERR3, ERR1, PGI1, TDH3, TDH1, TDH2, NGK1, HXK1, HXK2, GLK1, EMI2, PFK1, PFK2, PGK1, YOR283W, PDC6, PDC1, PDC5, PDB1, PDA1, LPD1, PDX1, LAT1, CDC19, PYK2, TPI1, ADH5, ADH1, HFD1, ALD2, ALD5, YMR099C